phytyl diphosphate biosynthesis in Fusobacterium nucleatum subsp. nucleatum
Subsystem of 76856.6 (emmamglass/PATHGENN), a genome-scale metabolic model of Fusobacterium nucleatum subsp. nucleatum. It holds 3 reactions and 1 gene.
The model file names no subsystems; reactions are grouped by the subsystem or pathway that their identifiers have in BiGG, VMH, KEGG or MetaCyc, so a group may be only a fragment of its pathway.
Identifiers like paa:Paes_0023 are KEGG genes, often of other species, which seem to stand in for this genome's matching genes.

1. RXN-7658, EC 1.3.1.-
   NADPH + H+ + Geranylgeranyl diphosphate <-> Dihydrogeranylgeranyl diphosphate + NADP  (cytosol)
   Genes: paa:Paes_0023

2. RXN-7659, EC 1.3.1.-
   NADPH + H+ + Dihydrogeranylgeranyl diphosphate <-> NADP + Tetrahydrogeranylgeranyl diphosphate  (cytosol)
   Genes: paa:Paes_0023

3. RXN-7660, EC 1.3.1.-
   Tetrahydrogeranylgeranyl diphosphate + NADPH + H+ <-> Phytyl diphosphate + NADP  (cytosol)
   Genes: paa:Paes_0023